4-aminobutanoate degradation V in an organism or community that the file does not name
Subsystem of GCA_003269275.1 (dienerlab/2026_strain_course), a genome-scale metabolic model of an organism or community that the file does not name. It holds 11 reactions and 6 genes.

- Propionate + Lactoyl-CoA ⇌ H+ + L-Lactate + Propionyl-CoA in the cytosol. lactoyl-CoA:propanoate CoA-transferase (EC 2.8.3.1), encoded by QLTS01000001_1_400.
- Acetyl-CoA + Propionate ⇌ Acetate + Propionyl-CoA in the cytosol. Acetyl-CoA:propanoate CoA-transferase (EC 2.8.3.1), encoded by QLTS01000001_1_400.
- Acetate + Butyryl-CoA ⇌ Acetyl-CoA + Butyrate in the cytosol. Butanoyl-CoA:acetate CoA-transferase (EC 2.8.3.1, 2.8.3.8), encoded by QLTS01000001_1_400.
- Acetate + Acetoacetyl-CoA ⇌ Acetyl-CoA + Acetoacetate in the cytosol. Acetoacetyl-CoA:acetate CoA-transferase (EC 2.8.3.1, 2.8.3.8), encoded by QLTS01000001_1_400.
- Acetate + Lactoyl-CoA ⇌ H+ + L-Lactate + Acetyl-CoA in the cytosol. rxn03798 (EC 2.8.3.1), encoded by QLTS01000001_1_400.
- H+ + Acetyl-CoA + 3-Hydroxy-5-oxohexanoate ⇌ Acetate + 3-Hydroxy-5-oxohexanoyl-CoA in the cytosol. 3-hydroxy-5-oxohexanoyl-CoA:acetate CoA-transferase (EC 2.8.3.1, 2.8.3.8), encoded by QLTS01000001_1_400.
- Acetate + Acyl-CoA → H+ + Acetyl-CoA + Alkanate in the cytosol. Acyl-CoA:acetate CoA-transferase (EC 2.8.3.1, 2.8.3.8), encoded by QLTS01000001_1_400.
- Acetyl-CoA + Hexanoate ⇌ Acetate + Hexanoyl-CoA in the cytosol. Acetyl-CoA:hexanoate-CoA transferase (EC 2.8.3.1, 2.8.3.8), encoded by QLTS01000001_1_400.
- 2 NADH + Crotonyl-CoA + 2 Oxidizedferredoxin → 2 NAD + Butyryl-CoA + 2 Reducedferredoxin in the cytosol. Butyryl-CoA dehydrogenase (Etf complex) (EC 1.3.1.109), encoded by QLTS01000001_1_368 or QLTS01000001_1_369.
- H2O + NAD + L-Glutamate ⇌ H+ + NH3 + 2-Oxoglutarate + NADH in the cytosol. L-Glutamate:NAD+ oxidoreductase (deaminating) (EC 1.4.1.3), encoded by QLTS01000001_1_653.
- 2-Oxoglutarate + beta-Alanine ⇌ L-Glutamate + 3-Oxopropanoate in the cytosol. beta-alanine:2-oxoglutarate aminotransferase (EC 2.6.1.120), encoded by QLTS01000001_1_28 or QLTS01000006_1_109.

Genes: QLTS01000001_1_653, QLTS01000001_1_28, QLTS01000006_1_109, QLTS01000001_1_400, QLTS01000001_1_368, QLTS01000001_1_369